Pentose and glucuronate interconversions in Gluconacetobacter diazotrophicus PA1 5
Subsystem of KBase model GCF_000021325.1, a genome-scale metabolic model of Gluconacetobacter diazotrophicus PA1 5. It holds 8 reactions and 8 genes.
The model file names no subsystems; reactions are grouped by the subsystem or pathway that their identifiers have in BiGG, VMH, KEGG or MetaCyc, so a group may be only a fragment of its pathway.

1. Xylitol:NAD+ 2-oxidoreductase (D-xylulose-forming) (rxn01385_c0), EC 1.1.1.9
   NAD + Xylitol <=> NADH + H+ + D-Lyxulose  (cytosol)
   Genes: GDIA_RS16210
   KEGG R01896

2. ATP:D-xylulose 5-phosphotransferase (rxn01199_c0), EC 2.7.1.17
   ATP + D-Lyxulose <=> ADP + H+ + D-Xylulose5-phosphate  (cytosol)
   Genes: xylB
   KEGG R01639

3. UTP:alpha-D-glucose-1-phosphate uridylyltransferase (rxn00213_c0), EC 2.7.7.9
   UTP + Glucose-1-phosphate <=> PPi + UDP-glucose  (cytosol)
   Genes: galU
   KEGG R00289

4. 2,5-dioxopentanoate:NADP+ 5-oxidoreductase (rxn00196_c0), EC 1.2.1.26, 1.2.1.3
   H2O + NADP + 2,5-Dioxopentanoate => NADPH + 2-Oxoglutarate + 2 H+  (cytosol)
   Genes: GDIA_RS03580
   KEGG R00264

5. D-Xylonolactone lactonohydrolase (rxn01751_c0), EC 3.1.1.68
   H2O + D-Xylonolactone => H+ + D-Xylonate  (cytosol)
   Genes: GDIA_RS02025
   KEGG R02427

6. D-Mannonate:NAD+ 5-oxidoreductase (rxn01775_c0), EC 1.1.1.57
   NAD + D-Mannonate <=> NADH + H+ + D-Fructuronate  (cytosol)
   Genes: GDIA_RS15490
   KEGG R02454

7. Ribitol:NAD+ 2-oxidoreductase (rxn01383_c0), EC 1.1.1.56
   NAD + Ribitol <=> NADH + H+ + D-Ribulose  (cytosol)
   Genes: GDIA_RS04215
   KEGG R01895

8. ATP:D-ribulose 5-phosphotransferase (rxn01114_c0), EC 2.7.1.16, 2.7.1.47
   ATP + D-Ribulose <=> ADP + H+ + D-Ribulose5-phosphate  (cytosol)
   Genes: GDIA_RS04170
   KEGG R01526